Organism: Homo sapiens
Category: Metabolic

Summary
A triglyceride (TG, triacylglycerol, TAG, or triacylglyceride) is an ester derived from glycerol and three fatty acids. Triglycerides are the main constituents of body fat in humans and other animals, as well as vegetable fat. They are also present in the blood to enable the bidirectional transference of adipose fat and blood glucose from the liver, and are a major component of human skin oils. (Wikipedia) De novo biosynthesis of triglycerides is also known as the phosphatidic acid pathway, and it is mainly associated with the liver and adipose tissue. All membrane-localized enzymes are coloured dark green in the image. First, dihydroxyacetone phosphate (or glycerone phosphate) from glycolysis is used by the cytosolic enzyme glycerol-3-phosphate dehydrogenase [NAD(+)] to synthesize sn-glycerol 3-phosphate. Second, the mitochondrial outer membrane enzyme glycerol-3-phosphate acyltransferase esterifies an acyl-group to the sn-1 position of sn-glycerol 3-phosphate to form 1-acyl-sn-glycerol 3-phosphate (lysophosphatidic acid or LPA). The next three steps are localized to the endoplasmic reticulum membrane. The enzyme 1-acyl-sn-glycerol-3-phosphate acyltransferase converts LPA into phosphatidic acid (1,2-diacyl-sn-glycerol 3-phosphate) by esterifying an acyl-group to the sn-2 position of the glycerol backbone. Next, magnesium-dependent phosphatidate phosphatase catalyzes the conversion of phosphatidic acid into diacylglycerol. Last, the enzyme diacylglycerol O-acyltransferase synthesizes triacylglycerol from diacylglycerol and a fatty acyl-CoA.

Reactions
1. NADH + Dihydroxyacetone phosphate + Hydrogen Ion => NAD + Glycerol 3-phosphate; catalysed by Glycerol-3-phosphate dehydrogenase [NAD(+)], cytoplasmic (GPD1)
2. Meadoyl-CoA + Glycerol 3-phosphate => Coenzyme A + LPA(20:3(5Z,8Z,11Z)/0:0); catalysed by Glycerol-3-phosphate acyltransferase 1, mitochondrial (GPAM)
3. alpha-Linolenoyl-CoA + LPA(20:3(5Z,8Z,11Z)/0:0) => Coenzyme A + PA(20:3(5Z,8Z,11Z)/18:3(9Z,12Z,15Z)); catalysed by 1-acyl-sn-glycerol-3-phosphate acyltransferase alpha (AGPAT1)
4. Water + PA(20:3(5Z,8Z,11Z)/18:3(9Z,12Z,15Z)) => Phosphate + DG(20:3(5Z,8Z,11Z)/18:3(9Z,12Z,15Z)/0:0); catalysed by Phosphatidate phosphatase LPIN1 (LPIN1)
5. Eicosapentaenoyl-CoA + DG(20:3(5Z,8Z,11Z)/18:3(9Z,12Z,15Z)/0:0) => Coenzyme A + TG(20:3(5Z,8Z,11Z)/18:3(9Z,12Z,15Z)/20:5(5Z,8Z,11Z,14Z,17Z)); catalysed by Diacylglycerol O-acyltransferase 1 (DGAT1)

Linked pathways
Glycolysis via Dihydroxyacetone phosphate

Proteins
Glycerol-3-phosphate acyltransferase 1, mitochondrial (GPAM, Q9HCL2); Glycerol-3-phosphate dehydrogenase [NAD(+)], cytoplasmic (GPD1, P21695); 1-acyl-sn-glycerol-3-phosphate acyltransferase alpha (AGPAT1, Q99943); Diacylglycerol O-acyltransferase 1 (DGAT1, O75907); Phosphatidate phosphatase LPIN1 (LPIN1, Q14693)

Metabolites
Coenzyme A; DG(20:3(5Z,8Z,11Z)/18:3(9Z,12Z,15Z)/0:0); Dihydroxyacetone phosphate; Eicosapentaenoyl-CoA; Glycerol 3-phosphate; Hydrogen Ion; LPA(20:3(5Z,8Z,11Z)/0:0); Meadoyl-CoA; NAD; NADH; PA(20:3(5Z,8Z,11Z)/18:3(9Z,12Z,15Z)); Phosphate; TG(20:3(5Z,8Z,11Z)/18:3(9Z,12Z,15Z)/20:5(5Z,8Z,11Z,14Z,17Z)); Water; alpha-Linolenoyl-CoA

References
PMID 18238778, PMID 21873652, PMID 16214399, PMID 8944226, PMID 24549054, PMID 7772607, PMID 14702039, PMID 17974005

Pathway: De Novo Triacylglycerol Biosynthesis TG(20:3(5Z,8Z,11Z)/18:3(9Z,12Z,15Z)/20:5(5Z,8Z,11Z,14Z,17Z)) (SMP0023321, PW024196)